Starch and sucrose metabolism in Eubacterium rectale M104 1
Subsystem of AGORA2 Eubacterium rectale M104 1, a genome-scale metabolic model of Eubacterium rectale M104 1, version 2.01. It holds 23 reactions and 14 genes.

1. Alpha-Amylase, Extracellular (Strch1 -> Strch2) (AMY1e)
   8 H2O + starch, structure 1 (1,6-{7[1,4-Glc], 4[1,4-Glc]}) → 8 D-glucose + starch, structure 2 (1,6-{2[1,4-Glc], [1,4-Glc]})  (extracellular space)

2. Oligo-1, 6-Glucosidase (Strch2 ->Strch3), Extracellular (O16G2e)
   H2O + starch, structure 2 (1,6-{2[1,4-Glc], [1,4-Glc]}) → D-glucose + Maltose  (extracellular space)

3. Amylopectin hydrolysis (AMYLOPECTe)
   Amylopectin, 900 repeat units + 299 H2O → 300 maltotriose  (extracellular space)

4. amylose hydrolysis by alpha-1,4-amylase (AMYLe), EC 3.2.1.1
   amylose (n=300 repeat units, alpha-1,4-glc) + 199 H2O → 100 D-glucose + 100 Maltose  (extracellular space)

5. 1,4-beta-D-Glucan glucohydrolase (BGLA), EC 3.2.1.21
   cellobiose + H2O → 2 D-glucose  (cytosol)
   Genes: 657317.3.peg.1612 or 657317.3.peg.2728

6. beta-glucosidase (methyl-alpha-D-glucoside) (MADGBG), EC 3.2.1.21
   H2O + alpha-Methyl-D-glucoside ⇌ D-glucose + methanol  (cytosol)
   Genes: 657317.3.peg.1612 or 657317.3.peg.2728

7. beta-glucosidase (MBDGBG), EC 3.2.1.21
   H2O + beta-Methylglucoside ⇌ D-glucose + methanol  (cytosol)
   Genes: 657317.3.peg.1612 or 657317.3.peg.2728

8. Maltodextrin glucosidase (dextrin) (DEXTRINASE), EC 3.2.1.20
   Dextrin + 5 H2O → 6 D-glucose  (cytosol)
   Genes: 657317.3.peg.2860

9. beta-fructofuranosidase (FFSD), EC 3.2.1.26
   H2O + Sucrose 6-phosphate → D-Fructose + D-Glucose 6-phosphate  (cytosol)
   Genes: 657317.3.peg.1036 or 657317.3.peg.1109 or 657317.3.peg.2562

10. Isomaltose 6-alpha-D-glucanohydrolase (ISOMALT), EC 3.2.1.10
   H2O + Isomaltose, Brachiose → 2 D-glucose  (cytosol)
   Genes: 657317.3.peg.2860

11. maltose-6-phosphate hydrolase (MALT6PH), EC 3.2.1.122
   H2O + Maltose 6-phosphate → D-Glucose 6-phosphate + D-glucose  (cytosol)

12. Amylomaltase (maltotriose) (AMALT1), EC 2.4.1.25
   Maltose + maltotriose → D-glucose + Maltotetraose  (cytosol)
   Genes: 657317.3.peg.127 or 657317.3.peg.3133

13. Amylomaltase (maltotetraose) (AMALT2), EC 2.4.1.25
   Maltose + Maltotetraose → D-glucose + maltopentaose  (cytosol)
   Genes: 657317.3.peg.127 or 657317.3.peg.3133

14. Amylomaltase (maltopentaose) (AMALT3), EC 2.4.1.25
   Maltose + maltopentaose → D-glucose + Maltohexaose  (cytosol)
   Genes: 657317.3.peg.127 or 657317.3.peg.3133

15. Amylomaltase (maltohexaose) (AMALT4), EC 2.4.1.25
   Maltose + Maltohexaose → D-glucose + maltoheptaose  (cytosol)
   Genes: 657317.3.peg.127 or 657317.3.peg.3133

16. Maltodextrin glucosidase (maltoheptaose) (MLTG5), EC 3.2.1.1
   H2O + maltoheptaose → D-glucose + Maltohexaose  (cytosol)
   Genes: 657317.3.peg.2860

17. Maltodextrin glucosidase (maltohexaose) (MLTG4), EC 3.2.1.1
   H2O + Maltohexaose → D-glucose + maltopentaose  (cytosol)
   Genes: 657317.3.peg.2860

18. Maltodextrin glucosidase (maltopentaose) (MLTG3), EC 3.2.1.1
   H2O + maltopentaose → D-glucose + Maltotetraose  (cytosol)
   Genes: 657317.3.peg.2860

19. Maltodextrin glucosidase (maltotetraose) (MLTG2), EC 3.2.1.1
   H2O + Maltotetraose → D-glucose + maltotriose  (cytosol)
   Genes: 657317.3.peg.2860

20. Maltodextrin Glucosidase (Maltotriose) (MLTG1), EC 3.2.1.20
   H2O + maltotriose → D-glucose + Maltose  (cytosol)
   Genes: 657317.3.peg.2860

21. Alpha-Glucosidase (MALT), EC 3.2.1.20
   H2O + Maltose → 2 D-glucose  (cytosol)
   Genes: 657317.3.peg.2860 or (657317.3.peg.3170 and 657317.3.peg.3171)

22. Glycogen phosphorylase (GLCP3), EC 2.4.1.1
   Glycogen + H+ + phosphate ⇌ D-Glucose 1-phosphate + glycogen(n-1)  (cytosol)
   Genes: 657317.3.peg.1358 or 657317.3.peg.2719

23. Glycogen synthase ADPGlc (GLCS3), EC 2.4.1.21
   ADP alpha-D-glucoside(2-) + glycogen(n-1) ⇌ ADP + Glycogen  (cytosol)
   Genes: 657317.3.peg.422 or 657317.3.peg.513

Genes: 657317.3.peg.127, 657317.3.peg.3133, 657317.3.peg.1612, 657317.3.peg.2728, 657317.3.peg.2860, 657317.3.peg.1036, 657317.3.peg.1109, 657317.3.peg.2562, 657317.3.peg.1358, 657317.3.peg.2719, 657317.3.peg.422, 657317.3.peg.513, 657317.3.peg.3170, 657317.3.peg.3171